One subsystem of filtered-Reactions.tbl (DriesClose/Validation-PaRMMoSaHN), a genome-scale metabolic model of an organism or community that the file does not name: 4 reactions and 5 genes.

- 2-Oxoglutarate + L-Tryptophan <=> L-Glutamate + Indolepyruvate in the cytosol. L-Tryptophan:2-oxoglutarate aminotransferase (EC 2.6.1.1, 2.6.1.57, 2.6.1.27), encoded by MAHDIM_00625 or MAHDIM_01400 or MAHDIM_10410.
- 2-Oxoglutarate + 5-Hydroxy-L-tryptophan <=> L-Glutamate + 5-Hydroxyindolepyruvate in the cytosol. 5-Hydroxy-L-tryptophan:2-oxoglutarate aminotransferase (EC 2.6.1.1, 2.6.1.57, 2.6.1.27), encoded by MAHDIM_00625 or MAHDIM_01400 or MAHDIM_10410.
- Chorismate => Prephenate in the cytosol. Chorismate pyruvatemutase (EC 5.4.99.5), encoded by MAHDIM_09910.
- NAD + Prephenate => CO2 + NADH + p-hydroxyphenylpyruvate in the cytosol. Prephenate:NAD+ oxidoreductase(decarboxylating) (EC 1.3.1.12), encoded by MAHDIM_09925.

Subsystem: L-tyrosine biosynthesis I